Pathway: Fatty acid metabolism - Rhizobium leguminosarum bv. trifolii WSM1325
KEGG pathway rlg01212
Organism: Rhizobium leguminosarum bv. trifolii WSM1325 (Prokaryotes > Bacteria > Alphaproteobacteria > Rhizobium)
Derived from the reference map by orthology, which does not show that the pathway is active here.
Class: Pathway map

Fatty acid biosynthesis, elongation (module M00083, complete in this genome):
Step 1: Acetyl-[acyl-carrier protein] + Malonyl-[acyl-carrier protein] => Acetoacetyl-[acp]. Acetyl-[acyl-carrier protein] + Malonyl-[acyl-carrier protein] <=> Acetoacetyl-[acp] + CO2 + Acyl-carrier protein (R04355, EC 2.3.1.179, 2.3.1.41). Catalysed by 3-oxoacyl-[acyl-carrier-protein] synthase I: Rleg_4379; 3-oxoacyl-[acyl-carrier-protein] synthase II: Rleg_1202, Rleg_1941, Rleg_2356, Rleg_2357.
Step 2: Acetoacetyl-[acp] => (3R)-3-Hydroxybutanoyl-[acyl-carrier protein]. (3R)-3-Hydroxybutanoyl-[acyl-carrier protein] + NADP+ <=> Acetoacetyl-[acp] + NADPH + H+ (R04533, EC 1.1.1.100). Catalysed by 3-oxoacyl-[acyl-carrier protein] reductase: Rleg_0121, Rleg_0806, Rleg_1090, Rleg_1200, Rleg_3357, Rleg_3437, Rleg_3555, Rleg_3930, Rleg_5672, Rleg_5680, Rleg_5749, Rleg_6173, Rleg_6786.
Step 3: (3R)-3-Hydroxybutanoyl-[acyl-carrier protein] => But-2-enoyl-[acyl-carrier protein]. (3R)-3-Hydroxybutanoyl-[acyl-carrier protein] <=> But-2-enoyl-[acyl-carrier protein] + H2O (R04428, EC 4.2.1.59). Catalysed by 3-hydroxyacyl-[acyl-carrier protein] dehydratase / trans-2-decenoyl-[acyl-carrier protein] isomerase: Rleg_4378; 3-hydroxyacyl-[acyl-carrier-protein] dehydratase: Rleg_1785, Rleg_2358.
Step 4: But-2-enoyl-[acyl-carrier protein] => Butyryl-[acp]. Butyryl-[acp] + NAD+ <=> But-2-enoyl-[acyl-carrier protein] + NADH + H+ (R04429, EC 1.3.1.9). Catalysed by enoyl-[acyl-carrier protein] reductase I: Rleg_0631, Rleg_4380. Alternatively: Butyryl-[acp] + NADP+ <=> But-2-enoyl-[acyl-carrier protein] + NADPH + H+ (R04430, EC 1.3.1.10). Catalysed by enoyl-[acyl-carrier protein] reductase I: Rleg_0631, Rleg_4380.
Step 5: Butyryl-[acp] + Malonyl-[acyl-carrier protein] => 3-Oxohexanoyl-[acp]. Butyryl-[acp] + Malonyl-[acyl-carrier protein] <=> 3-Oxohexanoyl-[acp] + CO2 + Acyl-carrier protein (R04952, EC 2.3.1.179, 2.3.1.41). Catalysed by 3-oxoacyl-[acyl-carrier-protein] synthase I: Rleg_4379; 3-oxoacyl-[acyl-carrier-protein] synthase II: Rleg_1202, Rleg_1941, Rleg_2356, Rleg_2357.
Step 6: 3-Oxohexanoyl-[acp] => (3R)-3-Hydroxyhexanoyl-[acyl-carrier protein]. (3R)-3-Hydroxyhexanoyl-[acyl-carrier protein] + NADP+ <=> 3-Oxohexanoyl-[acp] + NADPH + H+ (R04953, EC 1.1.1.100). Catalysed by 3-oxoacyl-[acyl-carrier protein] reductase: Rleg_0121, Rleg_0806, Rleg_1090, Rleg_1200, Rleg_3357, Rleg_3437, Rleg_3555, Rleg_3930, Rleg_5672, Rleg_5680, Rleg_5749, Rleg_6173, Rleg_6786.
Step 7: (3R)-3-Hydroxyhexanoyl-[acyl-carrier protein] => trans-Hex-2-enoyl-[acp]. (3R)-3-Hydroxyhexanoyl-[acyl-carrier protein] <=> trans-Hex-2-enoyl-[acp] + H2O (R04954, EC 4.2.1.59). Catalysed by 3-hydroxyacyl-[acyl-carrier protein] dehydratase / trans-2-decenoyl-[acyl-carrier protein] isomerase: Rleg_4378; 3-hydroxyacyl-[acyl-carrier-protein] dehydratase: Rleg_1785, Rleg_2358.
Step 8: trans-Hex-2-enoyl-[acp] => Hexanoyl-[acp]. Hexanoyl-[acp] + NAD+ <=> trans-Hex-2-enoyl-[acp] + NADH + H+ (R04955, EC 1.3.1.9). Catalysed by enoyl-[acyl-carrier protein] reductase I: Rleg_0631, Rleg_4380. Alternatively: Hexanoyl-[acp] + NADP+ <=> trans-Hex-2-enoyl-[acp] + NADPH + H+ (R04956, EC 1.3.1.10). Catalysed by enoyl-[acyl-carrier protein] reductase I: Rleg_0631, Rleg_4380.
Step 9: Hexanoyl-[acp] + Malonyl-[acyl-carrier protein] => 3-Oxooctanoyl-[acp]. Hexanoyl-[acp] + Malonyl-[acyl-carrier protein] <=> 3-Oxooctanoyl-[acp] + CO2 + Acyl-carrier protein (R04957, EC 2.3.1.179, 2.3.1.41). Catalysed by 3-oxoacyl-[acyl-carrier-protein] synthase I: Rleg_4379; 3-oxoacyl-[acyl-carrier-protein] synthase II: Rleg_1202, Rleg_1941, Rleg_2356, Rleg_2357.
Step 10: 3-Oxooctanoyl-[acp] => (3R)-3-Hydroxyoctanoyl-[acyl-carrier protein]. (3R)-3-Hydroxyoctanoyl-[acyl-carrier protein] + NADP+ <=> 3-Oxooctanoyl-[acp] + NADPH + H+ (R04536, EC 1.1.1.100). Catalysed by 3-oxoacyl-[acyl-carrier protein] reductase: Rleg_0121, Rleg_0806, Rleg_1090, Rleg_1200, Rleg_3357, Rleg_3437, Rleg_3555, Rleg_3930, Rleg_5672, Rleg_5680, Rleg_5749, Rleg_6173, Rleg_6786.
Step 11: (3R)-3-Hydroxyoctanoyl-[acyl-carrier protein] => trans-Oct-2-enoyl-[acp]. (3R)-3-Hydroxyoctanoyl-[acyl-carrier protein] <=> trans-Oct-2-enoyl-[acp] + H2O (R04537, EC 4.2.1.59). Catalysed by 3-hydroxyacyl-[acyl-carrier protein] dehydratase / trans-2-decenoyl-[acyl-carrier protein] isomerase: Rleg_4378; 3-hydroxyacyl-[acyl-carrier-protein] dehydratase: Rleg_1785, Rleg_2358.
Step 12: trans-Oct-2-enoyl-[acp] => Octanoyl-[acp]. Octanoyl-[acp] + NAD+ <=> trans-Oct-2-enoyl-[acp] + NADH + H+ (R04958, EC 1.3.1.9). Catalysed by enoyl-[acyl-carrier protein] reductase I: Rleg_0631, Rleg_4380. Alternatively: Octanoyl-[acp] + NADP+ <=> trans-Oct-2-enoyl-[acp] + NADPH + H+ (R04959, EC 1.3.1.10). Catalysed by enoyl-[acyl-carrier protein] reductase I: Rleg_0631, Rleg_4380.
Step 13: Octanoyl-[acp] + Malonyl-[acyl-carrier protein] => 3-Oxodecanoyl-[acp]. Octanoyl-[acp] + Malonyl-[acyl-carrier protein] <=> 3-Oxodecanoyl-[acp] + CO2 + Acyl-carrier protein (R04960, EC 2.3.1.179, 2.3.1.41). Catalysed by 3-oxoacyl-[acyl-carrier-protein] synthase I: Rleg_4379; 3-oxoacyl-[acyl-carrier-protein] synthase II: Rleg_1202, Rleg_1941, Rleg_2356, Rleg_2357.
Step 14: 3-Oxodecanoyl-[acp] => (3R)-3-Hydroxydecanoyl-[acyl-carrier protein]. (3R)-3-Hydroxydecanoyl-[acyl-carrier protein] + NADP+ <=> 3-Oxodecanoyl-[acp] + NADPH (R04534, EC 1.1.1.100). Catalysed by 3-oxoacyl-[acyl-carrier protein] reductase: Rleg_0121, Rleg_0806, Rleg_1090, Rleg_1200, Rleg_3357, Rleg_3437, Rleg_3555, Rleg_3930, Rleg_5672, Rleg_5680, Rleg_5749, Rleg_6173, Rleg_6786.
Step 15: (3R)-3-Hydroxydecanoyl-[acyl-carrier protein] => trans-Dec-2-enoyl-[acp]. (3R)-3-Hydroxydecanoyl-[acyl-carrier protein] <=> trans-Dec-2-enoyl-[acp] + H2O (R04535, EC 4.2.1.59). Catalysed by 3-hydroxyacyl-[acyl-carrier protein] dehydratase / trans-2-decenoyl-[acyl-carrier protein] isomerase: Rleg_4378; 3-hydroxyacyl-[acyl-carrier-protein] dehydratase: Rleg_1785, Rleg_2358.
Step 16: trans-Dec-2-enoyl-[acp] => Decanoyl-[acp]. Decanoyl-[acp] + NAD+ <=> trans-Dec-2-enoyl-[acp] + NADH + H+ (R04961, EC 1.3.1.9). Catalysed by enoyl-[acyl-carrier protein] reductase I: Rleg_0631, Rleg_4380. Alternatively: Decanoyl-[acp] + NADP+ <=> trans-Dec-2-enoyl-[acp] + NADPH + H+ (R04962, EC 1.3.1.10). Catalysed by enoyl-[acyl-carrier protein] reductase I: Rleg_0631, Rleg_4380.
Step 17: Decanoyl-[acp] + Malonyl-[acyl-carrier protein] => 3-Oxododecanoyl-[acp]. Decanoyl-[acp] + Malonyl-[acyl-carrier protein] <=> 3-Oxododecanoyl-[acp] + CO2 + Acyl-carrier protein (R04963, EC 2.3.1.179, 2.3.1.41). Catalysed by 3-oxoacyl-[acyl-carrier-protein] synthase I: Rleg_4379; 3-oxoacyl-[acyl-carrier-protein] synthase II: Rleg_1202, Rleg_1941, Rleg_2356, Rleg_2357.
Step 18: 3-Oxododecanoyl-[acp] => (3R)-3-Hydroxydodecanoyl-[acyl-carrier protein]. (3R)-3-Hydroxydodecanoyl-[acyl-carrier protein] + NADP+ <=> 3-Oxododecanoyl-[acp] + NADPH + H+ (R04964, EC 1.1.1.100). Catalysed by 3-oxoacyl-[acyl-carrier protein] reductase: Rleg_0121, Rleg_0806, Rleg_1090, Rleg_1200, Rleg_3357, Rleg_3437, Rleg_3555, Rleg_3930, Rleg_5672, Rleg_5680, Rleg_5749, Rleg_6173, Rleg_6786.
Step 19: (3R)-3-Hydroxydodecanoyl-[acyl-carrier protein] => trans-Dodec-2-enoyl-[acp]. (3R)-3-Hydroxydodecanoyl-[acyl-carrier protein] <=> trans-Dodec-2-enoyl-[acp] + H2O (R04965, EC 4.2.1.59). Catalysed by 3-hydroxyacyl-[acyl-carrier protein] dehydratase / trans-2-decenoyl-[acyl-carrier protein] isomerase: Rleg_4378; 3-hydroxyacyl-[acyl-carrier-protein] dehydratase: Rleg_1785, Rleg_2358.
Step 20: trans-Dodec-2-enoyl-[acp] => Dodecanoyl-[acyl-carrier protein]. Dodecanoyl-[acyl-carrier protein] + NAD+ <=> trans-Dodec-2-enoyl-[acp] + NADH + H+ (R04724, EC 1.3.1.9). Catalysed by enoyl-[acyl-carrier protein] reductase I: Rleg_0631, Rleg_4380. Alternatively: Dodecanoyl-[acyl-carrier protein] + NADP+ <=> trans-Dodec-2-enoyl-[acp] + NADPH + H+ (R04725, EC 1.3.1.10). Catalysed by enoyl-[acyl-carrier protein] reductase I: Rleg_0631, Rleg_4380.
Step 21: Dodecanoyl-[acyl-carrier protein] + Malonyl-[acyl-carrier protein] => 3-Oxotetradecanoyl-[acp]. Dodecanoyl-[acyl-carrier protein] + Malonyl-[acyl-carrier protein] <=> 3-Oxotetradecanoyl-[acp] + CO2 + Acyl-carrier protein (R04726, EC 2.3.1.179, 2.3.1.41). Catalysed by 3-oxoacyl-[acyl-carrier-protein] synthase I: Rleg_4379; 3-oxoacyl-[acyl-carrier-protein] synthase II: Rleg_1202, Rleg_1941, Rleg_2356, Rleg_2357.
Step 22: 3-Oxotetradecanoyl-[acp] => (3R)-3-Hydroxytetradecanoyl-[acyl-carrier protein]. (3R)-3-Hydroxytetradecanoyl-[acyl-carrier protein] + NADP+ <=> 3-Oxotetradecanoyl-[acp] + NADPH + H+ (R04566, EC 1.1.1.100). Catalysed by 3-oxoacyl-[acyl-carrier protein] reductase: Rleg_0121, Rleg_0806, Rleg_1090, Rleg_1200, Rleg_3357, Rleg_3437, Rleg_3555, Rleg_3930, Rleg_5672, Rleg_5680, Rleg_5749, Rleg_6173, Rleg_6786.
Step 23: (3R)-3-Hydroxytetradecanoyl-[acyl-carrier protein] => trans-Tetradec-2-enoyl-[acp]. (3R)-3-Hydroxytetradecanoyl-[acyl-carrier protein] <=> trans-Tetradec-2-enoyl-[acp] + H2O (R04568, EC 4.2.1.59). Catalysed by 3-hydroxyacyl-[acyl-carrier protein] dehydratase / trans-2-decenoyl-[acyl-carrier protein] isomerase: Rleg_4378; 3-hydroxyacyl-[acyl-carrier-protein] dehydratase: Rleg_1785, Rleg_2358.
Step 24: trans-Tetradec-2-enoyl-[acp] => Tetradecanoyl-[acp]. Tetradecanoyl-[acp] + NAD+ <=> trans-Tetradec-2-enoyl-[acp] + NADH + H+ (R04966, EC 1.3.1.9). Catalysed by enoyl-[acyl-carrier protein] reductase I: Rleg_0631, Rleg_4380. Alternatively: Tetradecanoyl-[acp] + NADP+ <=> trans-Tetradec-2-enoyl-[acp] + NADPH + H+ (R04967, EC 1.3.1.10). Catalysed by enoyl-[acyl-carrier protein] reductase I: Rleg_0631, Rleg_4380.
Step 25: Tetradecanoyl-[acp] + Malonyl-[acyl-carrier protein] => 3-Oxohexadecanoyl-[acp]. Tetradecanoyl-[acp] + Malonyl-[acyl-carrier protein] <=> 3-Oxohexadecanoyl-[acp] + CO2 + Acyl-carrier protein (R04968, EC 2.3.1.179, 2.3.1.41). Catalysed by 3-oxoacyl-[acyl-carrier-protein] synthase I: Rleg_4379; 3-oxoacyl-[acyl-carrier-protein] synthase II: Rleg_1202, Rleg_1941, Rleg_2356, Rleg_2357.
Step 26: 3-Oxohexadecanoyl-[acp] => (3R)-3-Hydroxypalmitoyl-[acyl-carrier protein]. (3R)-3-Hydroxypalmitoyl-[acyl-carrier protein] + NADP+ <=> 3-Oxohexadecanoyl-[acp] + NADPH + H+ (R04543, EC 1.1.1.100). Catalysed by 3-oxoacyl-[acyl-carrier protein] reductase: Rleg_0121, Rleg_0806, Rleg_1090, Rleg_1200, Rleg_3357, Rleg_3437, Rleg_3555, Rleg_3930, Rleg_5672, Rleg_5680, Rleg_5749, Rleg_6173, Rleg_6786.
Step 27: (3R)-3-Hydroxypalmitoyl-[acyl-carrier protein] => trans-Hexadec-2-enoyl-[acp]. (3R)-3-Hydroxypalmitoyl-[acyl-carrier protein] <=> trans-Hexadec-2-enoyl-[acp] + H2O (R04544, EC 4.2.1.59). Catalysed by 3-hydroxyacyl-[acyl-carrier protein] dehydratase / trans-2-decenoyl-[acyl-carrier protein] isomerase: Rleg_4378; 3-hydroxyacyl-[acyl-carrier-protein] dehydratase: Rleg_1785, Rleg_2358.
Step 28: trans-Hexadec-2-enoyl-[acp] => Hexadecanoyl-[acp]. Hexadecanoyl-[acp] + NAD+ <=> trans-Hexadec-2-enoyl-[acp] + NADH + H+ (R04969, EC 1.3.1.9). Catalysed by enoyl-[acyl-carrier protein] reductase I: Rleg_0631, Rleg_4380. Alternatively: Hexadecanoyl-[acp] + NADP+ <=> trans-Hexadec-2-enoyl-[acp] + NADPH + H+ (R04970, EC 1.3.1.10). Catalysed by enoyl-[acyl-carrier protein] reductase I: Rleg_0631, Rleg_4380.

Fatty acid biosynthesis, initiation (module M00082, complete in this genome):
Step 1: Acetyl-CoA => Malonyl-CoA. ATP + Acetyl-CoA + HCO3- <=> ADP + Orthophosphate + Malonyl-CoA (R00742, EC 6.4.1.2). Catalysed by acetyl-CoA carboxylase, biotin carboxylase subunit: Rleg_1730, Rleg_6363; acetyl-CoA carboxylase carboxyl transferase subunit alpha: Rleg_3892; acetyl-CoA carboxylase carboxyl transferase subunit beta: Rleg_4283; acetyl-CoA carboxylase biotin carboxyl carrier protein: Rleg_1731, Rleg_6362.
Step 2: Malonyl-CoA => Malonyl-[acyl-carrier protein]. Malonyl-CoA + Acyl-carrier protein <=> CoA + Malonyl-[acyl-carrier protein] (R01626, EC 2.3.1.39). Catalysed by [acyl-carrier-protein] S-malonyltransferase: Rleg_1199.
Step 3: From the substrate of step 1: Acetyl-CoA => Acetyl-[acyl-carrier protein]. Reaction R01624. No gene is listed for this step.
Step 4: Acetyl-[acyl-carrier protein] + Malonyl-[acyl-carrier protein] => Acetoacetyl-[acp]. Reaction R04355 (Rleg_4379, Rleg_1202, Rleg_1941, Rleg_2356, Rleg_2357), as in step 1 of module M00083.
  Alternative to steps 3-4: Acetyl-CoA + Malonyl-[acyl-carrier protein] => Acetoacetyl-[acp]. Acetyl-CoA + Malonyl-[acyl-carrier protein] <=> Acetoacetyl-[acp] + CoA + CO2 (R10707, EC 2.3.1.180). Catalysed by 3-oxoacyl-[acyl-carrier-protein] synthase III: Rleg_1286.

beta-Oxidation (module M00087, partly present):
Step 1: Palmitoyl-CoA => trans-Hexadec-2-enoyl-CoA. Palmitoyl-CoA + FAD <=> trans-Hexadec-2-enoyl-CoA + FADH2 (R01279, EC 1.3.8.7). Catalysed by acyl-CoA dehydrogenase: Rleg_4124, Rleg_6429.
Step 2: trans-Hexadec-2-enoyl-CoA <=> (S)-3-Hydroxyhexadecanoyl-CoA. (S)-3-Hydroxyhexadecanoyl-CoA <=> trans-Hexadec-2-enoyl-CoA + H2O (R04738, EC 4.2.1.17). Catalysed by enoyl-CoA hydratase: Rleg_4640; 3-hydroxyacyl-CoA dehydrogenase / enoyl-CoA hydratase / 3-hydroxybutyryl-CoA epimerase: Rleg_0244.
Step 3: (S)-3-Hydroxyhexadecanoyl-CoA <=> 3-Oxopalmitoyl-CoA. (S)-3-Hydroxyhexadecanoyl-CoA + NAD+ <=> 3-Oxopalmitoyl-CoA + NADH + H+ (R04737, EC 1.1.1.35). Catalysed by 3-hydroxyacyl-CoA dehydrogenase / enoyl-CoA hydratase / 3-hydroxybutyryl-CoA epimerase: Rleg_0244.
Step 4: 3-Oxopalmitoyl-CoA <=> Tetradecanoyl-CoA + Acetyl-CoA. Reaction R03991. No gene is listed for this step.
Step 5: Tetradecanoyl-CoA => trans-Tetradec-2-enoyl-CoA. Tetradecanoyl-CoA + FAD <=> trans-Tetradec-2-enoyl-CoA + FADH2 (R03990, EC 1.3.8.7). Catalysed by acyl-CoA dehydrogenase: Rleg_4124, Rleg_6429.
Step 6: trans-Tetradec-2-enoyl-CoA <=> (S)-3-Hydroxytetradecanoyl-CoA. (S)-3-Hydroxytetradecanoyl-CoA <=> trans-Tetradec-2-enoyl-CoA + H2O (R04740, EC 4.2.1.17). Catalysed by enoyl-CoA hydratase: Rleg_4640; 3-hydroxyacyl-CoA dehydrogenase / enoyl-CoA hydratase / 3-hydroxybutyryl-CoA epimerase: Rleg_0244.
Step 7: (S)-3-Hydroxytetradecanoyl-CoA <=> 3-Oxotetradecanoyl-CoA. (S)-3-Hydroxytetradecanoyl-CoA + NAD+ <=> 3-Oxotetradecanoyl-CoA + NADH (R04739, EC 1.1.1.35). Catalysed by 3-hydroxyacyl-CoA dehydrogenase / enoyl-CoA hydratase / 3-hydroxybutyryl-CoA epimerase: Rleg_0244.
Step 8: 3-Oxotetradecanoyl-CoA <=> Lauroyl-CoA + Acetyl-CoA. Reaction R03858. No gene is listed for this step.
Step 9: Lauroyl-CoA => 2-trans-Dodecenoyl-CoA. Lauroyl-CoA + FAD <=> 2-trans-Dodecenoyl-CoA + FADH2 (R03857, EC 1.3.8.7). Catalysed by acyl-CoA dehydrogenase: Rleg_4124, Rleg_6429.
Step 10: 2-trans-Dodecenoyl-CoA <=> (S)-3-Hydroxydodecanoyl-CoA. (S)-3-Hydroxydodecanoyl-CoA <=> 2-trans-Dodecenoyl-CoA + H2O (R04170, EC 4.2.1.17). Catalysed by enoyl-CoA hydratase: Rleg_4640; 3-hydroxyacyl-CoA dehydrogenase / enoyl-CoA hydratase / 3-hydroxybutyryl-CoA epimerase: Rleg_0244.
Step 11: (S)-3-Hydroxydodecanoyl-CoA <=> 3-Oxododecanoyl-CoA. (S)-3-Hydroxydodecanoyl-CoA + NAD+ <=> 3-Oxododecanoyl-CoA + NADH + H+ (R04741, EC 1.1.1.35). Catalysed by 3-hydroxyacyl-CoA dehydrogenase / enoyl-CoA hydratase / 3-hydroxybutyryl-CoA epimerase: Rleg_0244.
Step 12: 3-Oxododecanoyl-CoA <=> Decanoyl-CoA + Acetyl-CoA. Reaction R04742. No gene is listed for this step.
Step 13: Decanoyl-CoA => trans-Dec-2-enoyl-CoA. Decanoyl-CoA + FAD <=> trans-Dec-2-enoyl-CoA + FADH2 (R04754, EC 1.3.8.7). Catalysed by acyl-CoA dehydrogenase: Rleg_4124, Rleg_6429.
Step 14: trans-Dec-2-enoyl-CoA <=> (S)-Hydroxydecanoyl-CoA. (S)-Hydroxydecanoyl-CoA <=> trans-Dec-2-enoyl-CoA + H2O (R04744, EC 4.2.1.17). Catalysed by enoyl-CoA hydratase: Rleg_4640; 3-hydroxyacyl-CoA dehydrogenase / enoyl-CoA hydratase / 3-hydroxybutyryl-CoA epimerase: Rleg_0244.
Step 15: (S)-Hydroxydecanoyl-CoA <=> 3-Oxodecanoyl-CoA. Reaction R04743. No gene is listed for this step.
Step 16: 3-Oxodecanoyl-CoA <=> Octanoyl-CoA + Acetyl-CoA. Reaction R03778. No gene is listed for this step.
Step 17: Octanoyl-CoA => trans-Oct-2-enoyl-CoA. Octanoyl-CoA + FAD <=> trans-Oct-2-enoyl-CoA + FADH2 (R03777, EC 1.3.8.7). Catalysed by acyl-CoA dehydrogenase: Rleg_4124, Rleg_6429.
Step 18: trans-Oct-2-enoyl-CoA <=> (S)-3-Hydroxyoctanoyl-CoA. (S)-3-Hydroxyoctanoyl-CoA <=> trans-Oct-2-enoyl-CoA + H2O (R04746, EC 4.2.1.17). Catalysed by enoyl-CoA hydratase: Rleg_4640; 3-hydroxyacyl-CoA dehydrogenase / enoyl-CoA hydratase / 3-hydroxybutyryl-CoA epimerase: Rleg_0244.
Step 19: (S)-3-Hydroxyoctanoyl-CoA <=> 3-Oxooctanoyl-CoA. (S)-3-Hydroxyoctanoyl-CoA + NAD+ <=> 3-Oxooctanoyl-CoA + NADH + H+ (R04745, EC 1.1.1.35). Catalysed by 3-hydroxyacyl-CoA dehydrogenase / enoyl-CoA hydratase / 3-hydroxybutyryl-CoA epimerase: Rleg_0244.
Step 20: 3-Oxooctanoyl-CoA <=> Hexanoyl-CoA + Acetyl-CoA. Reaction R04747. No gene is listed for this step.
Step 21: Hexanoyl-CoA => trans-Hex-2-enoyl-CoA. Hexanoyl-CoA + FAD <=> trans-Hex-2-enoyl-CoA + FADH2 (R04751, EC 1.3.8.1, 1.3.8.7). Catalysed by butyryl-CoA dehydrogenase: Rleg_6504; acyl-CoA dehydrogenase: Rleg_4124, Rleg_6429.
Step 22: trans-Hex-2-enoyl-CoA <=> (S)-Hydroxyhexanoyl-CoA. (S)-Hydroxyhexanoyl-CoA <=> trans-Hex-2-enoyl-CoA + H2O (R04749, EC 4.2.1.17). Catalysed by enoyl-CoA hydratase: Rleg_4640; 3-hydroxyacyl-CoA dehydrogenase / enoyl-CoA hydratase / 3-hydroxybutyryl-CoA epimerase: Rleg_0244.
Step 23: (S)-Hydroxyhexanoyl-CoA <=> 3-Oxohexanoyl-CoA. (S)-Hydroxyhexanoyl-CoA + NAD+ <=> 3-Oxohexanoyl-CoA + NADH + H+ (R04748, EC 1.1.1.35). Catalysed by 3-hydroxyacyl-CoA dehydrogenase / enoyl-CoA hydratase / 3-hydroxybutyryl-CoA epimerase: Rleg_0244.
Step 24: 3-Oxohexanoyl-CoA <=> Butanoyl-CoA + Acetyl-CoA. Acetyl-CoA + Butanoyl-CoA <=> CoA + 3-Oxohexanoyl-CoA (R01177, EC 2.3.1.9). Catalysed by acetyl-CoA C-acetyltransferase: Rleg_0242, Rleg_4150, Rleg_4736, Rleg_6505.
Step 25: Butanoyl-CoA <=> Crotonoyl-CoA. Butanoyl-CoA + FAD <=> FADH2 + Crotonoyl-CoA (R01175, EC 1.3.8.1, 1.3.8.7). Catalysed by butyryl-CoA dehydrogenase: Rleg_6504; acyl-CoA dehydrogenase: Rleg_4124, Rleg_6429.
Step 26: Crotonoyl-CoA <=> (S)-3-Hydroxybutanoyl-CoA. (S)-3-Hydroxybutanoyl-CoA <=> Crotonoyl-CoA + H2O (R03026, EC 4.2.1.17). Catalysed by enoyl-CoA hydratase: Rleg_4640; 3-hydroxyacyl-CoA dehydrogenase / enoyl-CoA hydratase / 3-hydroxybutyryl-CoA epimerase: Rleg_0244.
Step 27: (S)-3-Hydroxybutanoyl-CoA <=> Acetoacetyl-CoA. (S)-3-Hydroxybutanoyl-CoA + NAD+ <=> Acetoacetyl-CoA + NADH + H+ (R01975, EC 1.1.1.35). Catalysed by 3-hydroxyacyl-CoA dehydrogenase / enoyl-CoA hydratase / 3-hydroxybutyryl-CoA epimerase: Rleg_0244.
Step 28: Acetoacetyl-CoA <=> Acetyl-CoA. 2 Acetyl-CoA <=> CoA + Acetoacetyl-CoA (R00238, EC 2.3.1.9). Catalysed by acetyl-CoA C-acetyltransferase: Rleg_0242, Rleg_4150, Rleg_4736, Rleg_6505.

Further reactions:
  Hexadecanoic acid => Palmitoyl-CoA. ATP + Hexadecanoic acid + CoA <=> AMP + Palmitoyl-CoA + Diphosphate (R01280, EC 6.2.1.3). Catalysed by long-chain-fatty-acid---CoA ligase: Rleg_0144.
  Hexadecanoyl-[acp] => 3-Oxostearoyl-[acp]. Hexadecanoyl-[acp] + Malonyl-[acyl-carrier protein] <=> 3-Oxostearoyl-[acp] + Acyl-carrier protein + CO2 (R07762, EC 2.3.1.179, 2.3.1.41). Catalysed by 3-oxoacyl-[acyl-carrier-protein] synthase I: Rleg_4379; 3-oxoacyl-[acyl-carrier-protein] synthase II: Rleg_1202, Rleg_1941, Rleg_2356, Rleg_2357.
  3-Oxostearoyl-[acp] => (3R)-3-Hydroxyoctadecanoyl-[acyl-carrier protein]. 3-Oxostearoyl-[acp] + NADPH + H+ <=> (3R)-3-Hydroxyoctadecanoyl-[acyl-carrier protein] + NADP+ (R07763, EC 1.1.1.100). Catalysed by 3-oxoacyl-[acyl-carrier protein] reductase: Rleg_0121, Rleg_0806, Rleg_1090, Rleg_1200, Rleg_3357, Rleg_3437, Rleg_3555, Rleg_3930, Rleg_5672, Rleg_5680, Rleg_5749, Rleg_6173, Rleg_6786.
  (3R)-3-Hydroxyoctadecanoyl-[acyl-carrier protein] => (2E)-Octadecenoyl-[acp]. (3R)-3-Hydroxyoctadecanoyl-[acyl-carrier protein] <=> (2E)-Octadecenoyl-[acp] + H2O (R07764, EC 2.3.1.-, 4.2.1.-). Catalysed by 3-hydroxyacyl-[acyl-carrier-protein] dehydratase: Rleg_1785, Rleg_2358.
  (2E)-Octadecenoyl-[acp] => Octadecanoyl-[acyl-carrier protein]. (2E)-Octadecenoyl-[acp] + NADH + H+ <=> Octadecanoyl-[acyl-carrier protein] + NAD+ (R07765, EC 1.3.1.9). Catalysed by enoyl-[acyl-carrier protein] reductase I: Rleg_0631, Rleg_4380.

Modules complete in this genome:
  beta-Oxidation, acyl-CoA synthesis (M00086)
  Fatty acid biosynthesis, initiation (M00082)
  Fatty acid biosynthesis, elongation (M00083)
